Patatin-like phospholipase domain-containing protein 3 (gene PNPLA3, UniProt Q9NST1, HMDBP00232, locus 22q13.31); also called Acylglycerol O-acyltransferase, Adiponutrin, Calcium-independent phospholipase A2-epsilon, iPLA2-epsilon (part 12 of 28)

Organism: Homo sapiens

Associated metabolites:
TG(14:1(9Z)/20:3(5Z,8Z,11Z)/20:3n6); TG(14:1(9Z)/20:3(5Z,8Z,11Z)/20:4(5Z,8Z,11Z,14Z)); TG(14:1(9Z)/20:3(5Z,8Z,11Z)/22:2(13Z,16Z)); TG(14:1(9Z)/20:3(5Z,8Z,11Z)/22:4(7Z,10Z,13Z,16Z)); TG(14:1(9Z)/20:3(5Z,8Z,11Z)/22:5(4Z,7Z,10Z,13Z,16Z)); TG(14:1(9Z)/20:3(5Z,8Z,11Z)/18:3(9Z,12Z,15Z)); TG(14:1(9Z)/20:3(5Z,8Z,11Z)/18:4(6Z,9Z,12Z,15Z)); TG(14:1(9Z)/20:3(5Z,8Z,11Z)/20:4(8Z,11Z,14Z,17Z)); TG(14:1(9Z)/20:3(5Z,8Z,11Z)/20:5(5Z,8Z,11Z,14Z,17Z)); TG(14:1(9Z)/20:3(5Z,8Z,11Z)/22:5(7Z,10Z,13Z,16Z,19Z)); TG(14:1(9Z)/20:3(5Z,8Z,11Z)/22:6(4Z,7Z,10Z,13Z,16Z,19Z)); TG(14:1(9Z)/20:3(5Z,8Z,11Z)/O-18:0); TG(14:1(9Z)/22:1(13Z)/14:1(9Z)); TG(14:1(9Z)/22:1(13Z)/16:1(9Z)); TG(14:1(9Z)/22:1(13Z)/18:1(11Z)); TG(14:1(9Z)/22:1(13Z)/18:1(9Z)); TG(14:1(9Z)/22:1(13Z)/20:1(11Z)); TG(14:1(9Z)/22:1(13Z)/20:3(5Z,8Z,11Z)); TG(14:1(9Z)/22:1(13Z)/22:1(13Z)); TG(14:1(9Z)/22:1(13Z)/24:1(15Z)); TG(14:1(9Z)/22:1(13Z)/18:2(9Z,12Z)); TG(14:1(9Z)/22:1(13Z)/18:3(6Z,9Z,12Z)); TG(14:1(9Z)/22:1(13Z)/20:2n6); TG(14:1(9Z)/22:1(13Z)/20:3n6); TG(14:1(9Z)/22:1(13Z)/20:4(5Z,8Z,11Z,14Z)); TG(14:1(9Z)/22:1(13Z)/22:2(13Z,16Z)); TG(14:1(9Z)/22:1(13Z)/22:4(7Z,10Z,13Z,16Z)); TG(14:1(9Z)/22:1(13Z)/22:5(4Z,7Z,10Z,13Z,16Z)); TG(14:1(9Z)/22:1(13Z)/18:3(9Z,12Z,15Z)); TG(14:1(9Z)/22:1(13Z)/18:4(6Z,9Z,12Z,15Z)); TG(14:1(9Z)/22:1(13Z)/20:4(8Z,11Z,14Z,17Z)); TG(14:1(9Z)/22:1(13Z)/20:5(5Z,8Z,11Z,14Z,17Z)); TG(14:1(9Z)/22:1(13Z)/22:5(7Z,10Z,13Z,16Z,19Z)); TG(14:1(9Z)/22:1(13Z)/22:6(4Z,7Z,10Z,13Z,16Z,19Z)); TG(14:1(9Z)/22:1(13Z)/O-18:0); TG(14:1(9Z)/24:1(15Z)/14:1(9Z)); TG(14:1(9Z)/24:1(15Z)/16:1(9Z)); TG(14:1(9Z)/24:1(15Z)/18:1(11Z)); TG(14:1(9Z)/24:1(15Z)/18:1(9Z)); TG(14:1(9Z)/24:1(15Z)/20:1(11Z)); TG(14:1(9Z)/24:1(15Z)/20:3(5Z,8Z,11Z)); TG(14:1(9Z)/24:1(15Z)/22:1(13Z)); TG(14:1(9Z)/24:1(15Z)/24:1(15Z)); TG(14:1(9Z)/24:1(15Z)/18:2(9Z,12Z)); TG(14:1(9Z)/24:1(15Z)/18:3(6Z,9Z,12Z)); TG(14:1(9Z)/24:1(15Z)/20:2n6); TG(14:1(9Z)/24:1(15Z)/20:3n6); TG(14:1(9Z)/24:1(15Z)/20:4(5Z,8Z,11Z,14Z)); TG(14:1(9Z)/24:1(15Z)/22:2(13Z,16Z)); TG(14:1(9Z)/24:1(15Z)/22:4(7Z,10Z,13Z,16Z)); TG(14:1(9Z)/24:1(15Z)/22:5(4Z,7Z,10Z,13Z,16Z)); TG(14:1(9Z)/24:1(15Z)/18:3(9Z,12Z,15Z)); TG(14:1(9Z)/24:1(15Z)/18:4(6Z,9Z,12Z,15Z)); TG(14:1(9Z)/24:1(15Z)/20:4(8Z,11Z,14Z,17Z)); TG(14:1(9Z)/24:1(15Z)/20:5(5Z,8Z,11Z,14Z,17Z)); TG(14:1(9Z)/24:1(15Z)/22:5(7Z,10Z,13Z,16Z,19Z)); TG(14:1(9Z)/24:1(15Z)/22:6(4Z,7Z,10Z,13Z,16Z,19Z)); TG(14:1(9Z)/24:1(15Z)/O-18:0); TG(14:1(9Z)/18:2(9Z,12Z)/14:1(9Z)); TG(14:1(9Z)/18:2(9Z,12Z)/16:1(9Z)); TG(14:1(9Z)/18:2(9Z,12Z)/18:1(11Z)); TG(14:1(9Z)/18:2(9Z,12Z)/18:1(9Z)); TG(14:1(9Z)/18:2(9Z,12Z)/20:1(11Z)); TG(14:1(9Z)/18:2(9Z,12Z)/20:3(5Z,8Z,11Z)); TG(14:1(9Z)/18:2(9Z,12Z)/22:1(13Z)); TG(14:1(9Z)/18:2(9Z,12Z)/24:1(15Z)); TG(14:1(9Z)/18:2(9Z,12Z)/18:2(9Z,12Z)); TG(14:1(9Z)/18:2(9Z,12Z)/18:3(6Z,9Z,12Z)); TG(14:1(9Z)/18:2(9Z,12Z)/20:2n6); TG(14:1(9Z)/18:2(9Z,12Z)/20:3n6); TG(14:1(9Z)/18:2(9Z,12Z)/20:4(5Z,8Z,11Z,14Z)); TG(14:1(9Z)/18:2(9Z,12Z)/22:2(13Z,16Z)); TG(14:1(9Z)/18:2(9Z,12Z)/22:4(7Z,10Z,13Z,16Z)); TG(14:1(9Z)/18:2(9Z,12Z)/22:5(4Z,7Z,10Z,13Z,16Z)); TG(14:1(9Z)/18:2(9Z,12Z)/18:3(9Z,12Z,15Z)); TG(14:1(9Z)/18:2(9Z,12Z)/18:4(6Z,9Z,12Z,15Z)); TG(14:1(9Z)/18:2(9Z,12Z)/20:4(8Z,11Z,14Z,17Z)); TG(14:1(9Z)/18:2(9Z,12Z)/20:5(5Z,8Z,11Z,14Z,17Z)); TG(14:1(9Z)/18:2(9Z,12Z)/22:5(7Z,10Z,13Z,16Z,19Z)); TG(14:1(9Z)/18:2(9Z,12Z)/22:6(4Z,7Z,10Z,13Z,16Z,19Z)); TG(14:1(9Z)/18:2(9Z,12Z)/O-18:0); TG(14:1(9Z)/18:3(6Z,9Z,12Z)/14:1(9Z)); TG(14:1(9Z)/18:3(6Z,9Z,12Z)/16:1(9Z)); TG(14:1(9Z)/18:3(6Z,9Z,12Z)/18:1(11Z)); TG(14:1(9Z)/18:3(6Z,9Z,12Z)/18:1(9Z)); TG(14:1(9Z)/18:3(6Z,9Z,12Z)/20:1(11Z)); TG(14:1(9Z)/18:3(6Z,9Z,12Z)/20:3(5Z,8Z,11Z)); TG(14:1(9Z)/18:3(6Z,9Z,12Z)/22:1(13Z)); TG(14:1(9Z)/18:3(6Z,9Z,12Z)/24:1(15Z)); TG(14:1(9Z)/18:3(6Z,9Z,12Z)/18:2(9Z,12Z)); TG(14:1(9Z)/18:3(6Z,9Z,12Z)/18:3(6Z,9Z,12Z)); TG(14:1(9Z)/18:3(6Z,9Z,12Z)/20:2n6); TG(14:1(9Z)/18:3(6Z,9Z,12Z)/20:3n6); TG(14:1(9Z)/18:3(6Z,9Z,12Z)/20:4(5Z,8Z,11Z,14Z)); TG(14:1(9Z)/18:3(6Z,9Z,12Z)/22:2(13Z,16Z)); TG(14:1(9Z)/18:3(6Z,9Z,12Z)/22:4(7Z,10Z,13Z,16Z)); TG(14:1(9Z)/18:3(6Z,9Z,12Z)/22:5(4Z,7Z,10Z,13Z,16Z)); TG(14:1(9Z)/18:3(6Z,9Z,12Z)/18:3(9Z,12Z,15Z)); TG(14:1(9Z)/18:3(6Z,9Z,12Z)/18:4(6Z,9Z,12Z,15Z)); TG(14:1(9Z)/18:3(6Z,9Z,12Z)/20:4(8Z,11Z,14Z,17Z)); TG(14:1(9Z)/18:3(6Z,9Z,12Z)/20:5(5Z,8Z,11Z,14Z,17Z)); TG(14:1(9Z)/18:3(6Z,9Z,12Z)/22:5(7Z,10Z,13Z,16Z,19Z)); TG(14:1(9Z)/18:3(6Z,9Z,12Z)/22:6(4Z,7Z,10Z,13Z,16Z,19Z)); TG(14:1(9Z)/18:3(6Z,9Z,12Z)/O-18:0); TG(14:1(9Z)/20:2n6/14:1(9Z)); TG(14:1(9Z)/20:2n6/16:1(9Z)); TG(14:1(9Z)/20:2n6/18:1(11Z)); TG(14:1(9Z)/20:2n6/18:1(9Z)); TG(14:1(9Z)/20:2n6/20:1(11Z)); TG(14:1(9Z)/20:2n6/20:3(5Z,8Z,11Z)); TG(14:1(9Z)/20:2n6/22:1(13Z)); TG(14:1(9Z)/20:2n6/24:1(15Z)); TG(14:1(9Z)/20:2n6/18:2(9Z,12Z)); TG(14:1(9Z)/20:2n6/18:3(6Z,9Z,12Z)); TG(14:1(9Z)/20:2n6/20:2n6); TG(14:1(9Z)/20:2n6/20:3n6); TG(14:1(9Z)/20:2n6/20:4(5Z,8Z,11Z,14Z)); TG(14:1(9Z)/20:2n6/22:2(13Z,16Z)); TG(14:1(9Z)/20:2n6/22:4(7Z,10Z,13Z,16Z)); TG(14:1(9Z)/20:2n6/22:5(4Z,7Z,10Z,13Z,16Z)); TG(14:1(9Z)/20:2n6/18:3(9Z,12Z,15Z)); TG(14:1(9Z)/20:2n6/18:4(6Z,9Z,12Z,15Z)); TG(14:1(9Z)/20:2n6/20:4(8Z,11Z,14Z,17Z)); TG(14:1(9Z)/20:2n6/20:5(5Z,8Z,11Z,14Z,17Z)); TG(14:1(9Z)/20:2n6/22:5(7Z,10Z,13Z,16Z,19Z)); TG(14:1(9Z)/20:2n6/22:6(4Z,7Z,10Z,13Z,16Z,19Z)); TG(14:1(9Z)/20:2n6/O-18:0); TG(14:1(9Z)/20:3n6/14:1(9Z)); TG(14:1(9Z)/20:3n6/16:1(9Z)); TG(14:1(9Z)/20:3n6/18:1(11Z)); TG(14:1(9Z)/20:3n6/18:1(9Z)); TG(14:1(9Z)/20:3n6/20:1(11Z)); TG(14:1(9Z)/20:3n6/20:3(5Z,8Z,11Z)); TG(14:1(9Z)/20:3n6/22:1(13Z)); TG(14:1(9Z)/20:3n6/24:1(15Z)); TG(14:1(9Z)/20:3n6/18:2(9Z,12Z)); TG(14:1(9Z)/20:3n6/18:3(6Z,9Z,12Z)); TG(14:1(9Z)/20:3n6/20:2n6); TG(14:1(9Z)/20:3n6/20:3n6); TG(14:1(9Z)/20:3n6/20:4(5Z,8Z,11Z,14Z)); TG(14:1(9Z)/20:3n6/22:2(13Z,16Z)); TG(14:1(9Z)/20:3n6/22:4(7Z,10Z,13Z,16Z)); TG(14:1(9Z)/20:3n6/22:5(4Z,7Z,10Z,13Z,16Z)); TG(14:1(9Z)/20:3n6/18:3(9Z,12Z,15Z)); TG(14:1(9Z)/20:3n6/18:4(6Z,9Z,12Z,15Z)); TG(14:1(9Z)/20:3n6/20:4(8Z,11Z,14Z,17Z)); TG(14:1(9Z)/20:3n6/20:5(5Z,8Z,11Z,14Z,17Z)); TG(14:1(9Z)/20:3n6/22:5(7Z,10Z,13Z,16Z,19Z)); TG(14:1(9Z)/20:3n6/22:6(4Z,7Z,10Z,13Z,16Z,19Z)); TG(14:1(9Z)/20:3n6/O-18:0); TG(14:1(9Z)/20:4(5Z,8Z,11Z,14Z)/14:1(9Z)); TG(14:1(9Z)/20:4(5Z,8Z,11Z,14Z)/16:1(9Z)); TG(14:1(9Z)/20:4(5Z,8Z,11Z,14Z)/18:1(11Z)); TG(14:1(9Z)/20:4(5Z,8Z,11Z,14Z)/18:1(9Z)); TG(14:1(9Z)/20:4(5Z,8Z,11Z,14Z)/20:1(11Z)); TG(14:1(9Z)/20:4(5Z,8Z,11Z,14Z)/20:3(5Z,8Z,11Z)); TG(14:1(9Z)/20:4(5Z,8Z,11Z,14Z)/22:1(13Z)); TG(14:1(9Z)/20:4(5Z,8Z,11Z,14Z)/24:1(15Z)); TG(14:1(9Z)/20:4(5Z,8Z,11Z,14Z)/18:2(9Z,12Z)); TG(14:1(9Z)/20:4(5Z,8Z,11Z,14Z)/18:3(6Z,9Z,12Z)); TG(14:1(9Z)/20:4(5Z,8Z,11Z,14Z)/20:2n6); TG(14:1(9Z)/20:4(5Z,8Z,11Z,14Z)/20:3n6); TG(14:1(9Z)/20:4(5Z,8Z,11Z,14Z)/20:4(5Z,8Z,11Z,14Z)); TG(14:1(9Z)/20:4(5Z,8Z,11Z,14Z)/22:2(13Z,16Z)); TG(14:1(9Z)/20:4(5Z,8Z,11Z,14Z)/22:4(7Z,10Z,13Z,16Z)); TG(14:1(9Z)/20:4(5Z,8Z,11Z,14Z)/22:5(4Z,7Z,10Z,13Z,16Z)); TG(14:1(9Z)/20:4(5Z,8Z,11Z,14Z)/18:3(9Z,12Z,15Z)); TG(14:1(9Z)/20:4(5Z,8Z,11Z,14Z)/18:4(6Z,9Z,12Z,15Z)); TG(14:1(9Z)/20:4(5Z,8Z,11Z,14Z)/20:4(8Z,11Z,14Z,17Z)); TG(14:1(9Z)/20:4(5Z,8Z,11Z,14Z)/20:5(5Z,8Z,11Z,14Z,17Z)); TG(14:1(9Z)/20:4(5Z,8Z,11Z,14Z)/22:5(7Z,10Z,13Z,16Z,19Z)); TG(14:1(9Z)/20:4(5Z,8Z,11Z,14Z)/22:6(4Z,7Z,10Z,13Z,16Z,19Z)); TG(14:1(9Z)/20:4(5Z,8Z,11Z,14Z)/O-18:0); TG(14:1(9Z)/22:2(13Z,16Z)/14:1(9Z)); TG(14:1(9Z)/22:2(13Z,16Z)/16:1(9Z)); TG(14:1(9Z)/22:2(13Z,16Z)/18:1(11Z)); TG(14:1(9Z)/22:2(13Z,16Z)/18:1(9Z)); TG(14:1(9Z)/22:2(13Z,16Z)/20:1(11Z)); TG(14:1(9Z)/22:2(13Z,16Z)/20:3(5Z,8Z,11Z)); TG(14:1(9Z)/22:2(13Z,16Z)/22:1(13Z)); TG(14:1(9Z)/22:2(13Z,16Z)/24:1(15Z)); TG(14:1(9Z)/22:2(13Z,16Z)/18:2(9Z,12Z)); TG(14:1(9Z)/22:2(13Z,16Z)/18:3(6Z,9Z,12Z)); TG(14:1(9Z)/22:2(13Z,16Z)/20:2n6); TG(14:1(9Z)/22:2(13Z,16Z)/20:3n6); TG(14:1(9Z)/22:2(13Z,16Z)/20:4(5Z,8Z,11Z,14Z)); TG(14:1(9Z)/22:2(13Z,16Z)/22:2(13Z,16Z)); TG(14:1(9Z)/22:2(13Z,16Z)/22:4(7Z,10Z,13Z,16Z)); TG(14:1(9Z)/22:2(13Z,16Z)/22:5(4Z,7Z,10Z,13Z,16Z)); TG(14:1(9Z)/22:2(13Z,16Z)/18:3(9Z,12Z,15Z)); TG(14:1(9Z)/22:2(13Z,16Z)/18:4(6Z,9Z,12Z,15Z)); TG(14:1(9Z)/22:2(13Z,16Z)/20:4(8Z,11Z,14Z,17Z)); TG(14:1(9Z)/22:2(13Z,16Z)/20:5(5Z,8Z,11Z,14Z,17Z)); TG(14:1(9Z)/22:2(13Z,16Z)/22:5(7Z,10Z,13Z,16Z,19Z)); TG(14:1(9Z)/22:2(13Z,16Z)/22:6(4Z,7Z,10Z,13Z,16Z,19Z)); TG(14:1(9Z)/22:2(13Z,16Z)/O-18:0); TG(14:1(9Z)/22:4(7Z,10Z,13Z,16Z)/14:1(9Z)); TG(14:1(9Z)/22:4(7Z,10Z,13Z,16Z)/16:1(9Z)); TG(14:1(9Z)/22:4(7Z,10Z,13Z,16Z)/18:1(11Z)); TG(14:1(9Z)/22:4(7Z,10Z,13Z,16Z)/18:1(9Z)); TG(14:1(9Z)/22:4(7Z,10Z,13Z,16Z)/20:1(11Z)); TG(14:1(9Z)/22:4(7Z,10Z,13Z,16Z)/20:3(5Z,8Z,11Z)); TG(14:1(9Z)/22:4(7Z,10Z,13Z,16Z)/22:1(13Z)); TG(14:1(9Z)/22:4(7Z,10Z,13Z,16Z)/24:1(15Z)); TG(14:1(9Z)/22:4(7Z,10Z,13Z,16Z)/18:2(9Z,12Z)); TG(14:1(9Z)/22:4(7Z,10Z,13Z,16Z)/18:3(6Z,9Z,12Z)); TG(14:1(9Z)/22:4(7Z,10Z,13Z,16Z)/20:2n6); TG(14:1(9Z)/22:4(7Z,10Z,13Z,16Z)/20:3n6); TG(14:1(9Z)/22:4(7Z,10Z,13Z,16Z)/20:4(5Z,8Z,11Z,14Z)); TG(14:1(9Z)/22:4(7Z,10Z,13Z,16Z)/22:2(13Z,16Z)); TG(14:1(9Z)/22:4(7Z,10Z,13Z,16Z)/22:4(7Z,10Z,13Z,16Z)); TG(14:1(9Z)/22:4(7Z,10Z,13Z,16Z)/22:5(4Z,7Z,10Z,13Z,16Z)); TG(14:1(9Z)/22:4(7Z,10Z,13Z,16Z)/18:3(9Z,12Z,15Z)); TG(14:1(9Z)/22:4(7Z,10Z,13Z,16Z)/18:4(6Z,9Z,12Z,15Z)); TG(14:1(9Z)/22:4(7Z,10Z,13Z,16Z)/20:4(8Z,11Z,14Z,17Z)); TG(14:1(9Z)/22:4(7Z,10Z,13Z,16Z)/20:5(5Z,8Z,11Z,14Z,17Z)); TG(14:1(9Z)/22:4(7Z,10Z,13Z,16Z)/22:5(7Z,10Z,13Z,16Z,19Z)); TG(14:1(9Z)/22:4(7Z,10Z,13Z,16Z)/22:6(4Z,7Z,10Z,13Z,16Z,19Z)); TG(14:1(9Z)/22:4(7Z,10Z,13Z,16Z)/O-18:0); TG(14:1(9Z)/22:5(4Z,7Z,10Z,13Z,16Z)/14:1(9Z)); TG(14:1(9Z)/22:5(4Z,7Z,10Z,13Z,16Z)/16:1(9Z)); TG(14:1(9Z)/22:5(4Z,7Z,10Z,13Z,16Z)/18:1(11Z)); TG(14:1(9Z)/22:5(4Z,7Z,10Z,13Z,16Z)/18:1(9Z)); TG(14:1(9Z)/22:5(4Z,7Z,10Z,13Z,16Z)/20:1(11Z)); TG(14:1(9Z)/22:5(4Z,7Z,10Z,13Z,16Z)/20:3(5Z,8Z,11Z)); TG(14:1(9Z)/22:5(4Z,7Z,10Z,13Z,16Z)/22:1(13Z)); TG(14:1(9Z)/22:5(4Z,7Z,10Z,13Z,16Z)/24:1(15Z)); TG(14:1(9Z)/22:5(4Z,7Z,10Z,13Z,16Z)/18:2(9Z,12Z)); TG(14:1(9Z)/22:5(4Z,7Z,10Z,13Z,16Z)/18:3(6Z,9Z,12Z)); TG(14:1(9Z)/22:5(4Z,7Z,10Z,13Z,16Z)/20:2n6); TG(14:1(9Z)/22:5(4Z,7Z,10Z,13Z,16Z)/20:3n6); TG(14:1(9Z)/22:5(4Z,7Z,10Z,13Z,16Z)/20:4(5Z,8Z,11Z,14Z)); TG(14:1(9Z)/22:5(4Z,7Z,10Z,13Z,16Z)/22:2(13Z,16Z)); TG(14:1(9Z)/22:5(4Z,7Z,10Z,13Z,16Z)/22:4(7Z,10Z,13Z,16Z)); TG(14:1(9Z)/22:5(4Z,7Z,10Z,13Z,16Z)/22:5(4Z,7Z,10Z,13Z,16Z)); TG(14:1(9Z)/22:5(4Z,7Z,10Z,13Z,16Z)/18:3(9Z,12Z,15Z)); TG(14:1(9Z)/22:5(4Z,7Z,10Z,13Z,16Z)/18:4(6Z,9Z,12Z,15Z)); TG(14:1(9Z)/22:5(4Z,7Z,10Z,13Z,16Z)/20:4(8Z,11Z,14Z,17Z)); TG(14:1(9Z)/22:5(4Z,7Z,10Z,13Z,16Z)/20:5(5Z,8Z,11Z,14Z,17Z)); TG(14:1(9Z)/22:5(4Z,7Z,10Z,13Z,16Z)/22:5(7Z,10Z,13Z,16Z,19Z)); TG(14:1(9Z)/22:5(4Z,7Z,10Z,13Z,16Z)/22:6(4Z,7Z,10Z,13Z,16Z,19Z)); TG(14:1(9Z)/22:5(4Z,7Z,10Z,13Z,16Z)/O-18:0); TG(14:1(9Z)/18:3(9Z,12Z,15Z)/14:1(9Z)); TG(14:1(9Z)/18:3(9Z,12Z,15Z)/16:1(9Z)); TG(14:1(9Z)/18:3(9Z,12Z,15Z)/18:1(11Z)); TG(14:1(9Z)/18:3(9Z,12Z,15Z)/18:1(9Z)); TG(14:1(9Z)/18:3(9Z,12Z,15Z)/20:1(11Z)); TG(14:1(9Z)/18:3(9Z,12Z,15Z)/20:3(5Z,8Z,11Z)); TG(14:1(9Z)/18:3(9Z,12Z,15Z)/22:1(13Z)); TG(14:1(9Z)/18:3(9Z,12Z,15Z)/24:1(15Z)); TG(14:1(9Z)/18:3(9Z,12Z,15Z)/18:2(9Z,12Z)); TG(14:1(9Z)/18:3(9Z,12Z,15Z)/18:3(6Z,9Z,12Z)); TG(14:1(9Z)/18:3(9Z,12Z,15Z)/20:2n6); TG(14:1(9Z)/18:3(9Z,12Z,15Z)/20:3n6); TG(14:1(9Z)/18:3(9Z,12Z,15Z)/20:4(5Z,8Z,11Z,14Z)); TG(14:1(9Z)/18:3(9Z,12Z,15Z)/22:2(13Z,16Z)); TG(14:1(9Z)/18:3(9Z,12Z,15Z)/22:4(7Z,10Z,13Z,16Z)); TG(14:1(9Z)/18:3(9Z,12Z,15Z)/22:5(4Z,7Z,10Z,13Z,16Z)); TG(14:1(9Z)/18:3(9Z,12Z,15Z)/18:3(9Z,12Z,15Z)); TG(14:1(9Z)/18:3(9Z,12Z,15Z)/18:4(6Z,9Z,12Z,15Z)); TG(14:1(9Z)/18:3(9Z,12Z,15Z)/20:4(8Z,11Z,14Z,17Z)); TG(14:1(9Z)/18:3(9Z,12Z,15Z)/20:5(5Z,8Z,11Z,14Z,17Z)); TG(14:1(9Z)/18:3(9Z,12Z,15Z)/22:5(7Z,10Z,13Z,16Z,19Z)); TG(14:1(9Z)/18:3(9Z,12Z,15Z)/22:6(4Z,7Z,10Z,13Z,16Z,19Z)); TG(14:1(9Z)/18:3(9Z,12Z,15Z)/O-18:0); TG(14:1(9Z)/18:4(6Z,9Z,12Z,15Z)/14:1(9Z)); TG(14:1(9Z)/18:4(6Z,9Z,12Z,15Z)/16:1(9Z)); TG(14:1(9Z)/18:4(6Z,9Z,12Z,15Z)/18:1(11Z)); TG(14:1(9Z)/18:4(6Z,9Z,12Z,15Z)/18:1(9Z)); TG(14:1(9Z)/18:4(6Z,9Z,12Z,15Z)/20:1(11Z)); TG(14:1(9Z)/18:4(6Z,9Z,12Z,15Z)/20:3(5Z,8Z,11Z)); TG(14:1(9Z)/18:4(6Z,9Z,12Z,15Z)/22:1(13Z)); TG(14:1(9Z)/18:4(6Z,9Z,12Z,15Z)/24:1(15Z)); TG(14:1(9Z)/18:4(6Z,9Z,12Z,15Z)/18:2(9Z,12Z)); TG(14:1(9Z)/18:4(6Z,9Z,12Z,15Z)/18:3(6Z,9Z,12Z)); TG(14:1(9Z)/18:4(6Z,9Z,12Z,15Z)/20:2n6); TG(14:1(9Z)/18:4(6Z,9Z,12Z,15Z)/20:3n6); TG(14:1(9Z)/18:4(6Z,9Z,12Z,15Z)/20:4(5Z,8Z,11Z,14Z)); TG(14:1(9Z)/18:4(6Z,9Z,12Z,15Z)/22:2(13Z,16Z)); TG(14:1(9Z)/18:4(6Z,9Z,12Z,15Z)/22:4(7Z,10Z,13Z,16Z)); TG(14:1(9Z)/18:4(6Z,9Z,12Z,15Z)/22:5(4Z,7Z,10Z,13Z,16Z)); TG(14:1(9Z)/18:4(6Z,9Z,12Z,15Z)/18:3(9Z,12Z,15Z)); TG(14:1(9Z)/18:4(6Z,9Z,12Z,15Z)/18:4(6Z,9Z,12Z,15Z)); TG(14:1(9Z)/18:4(6Z,9Z,12Z,15Z)/20:4(8Z,11Z,14Z,17Z)); TG(14:1(9Z)/18:4(6Z,9Z,12Z,15Z)/20:5(5Z,8Z,11Z,14Z,17Z)); TG(14:1(9Z)/18:4(6Z,9Z,12Z,15Z)/22:5(7Z,10Z,13Z,16Z,19Z)); TG(14:1(9Z)/18:4(6Z,9Z,12Z,15Z)/22:6(4Z,7Z,10Z,13Z,16Z,19Z)); TG(14:1(9Z)/18:4(6Z,9Z,12Z,15Z)/O-18:0); TG(14:1(9Z)/20:4(8Z,11Z,14Z,17Z)/14:1(9Z)); TG(14:1(9Z)/20:4(8Z,11Z,14Z,17Z)/16:1(9Z)); TG(14:1(9Z)/20:4(8Z,11Z,14Z,17Z)/18:1(11Z)); TG(14:1(9Z)/20:4(8Z,11Z,14Z,17Z)/18:1(9Z)); TG(14:1(9Z)/20:4(8Z,11Z,14Z,17Z)/20:1(11Z)); TG(14:1(9Z)/20:4(8Z,11Z,14Z,17Z)/20:3(5Z,8Z,11Z)); TG(14:1(9Z)/20:4(8Z,11Z,14Z,17Z)/22:1(13Z)); TG(14:1(9Z)/20:4(8Z,11Z,14Z,17Z)/24:1(15Z)); TG(14:1(9Z)/20:4(8Z,11Z,14Z,17Z)/18:2(9Z,12Z)); TG(14:1(9Z)/20:4(8Z,11Z,14Z,17Z)/18:3(6Z,9Z,12Z)); TG(14:1(9Z)/20:4(8Z,11Z,14Z,17Z)/20:2n6); TG(14:1(9Z)/20:4(8Z,11Z,14Z,17Z)/20:3n6); TG(14:1(9Z)/20:4(8Z,11Z,14Z,17Z)/20:4(5Z,8Z,11Z,14Z)); TG(14:1(9Z)/20:4(8Z,11Z,14Z,17Z)/22:2(13Z,16Z)); TG(14:1(9Z)/20:4(8Z,11Z,14Z,17Z)/22:4(7Z,10Z,13Z,16Z)); TG(14:1(9Z)/20:4(8Z,11Z,14Z,17Z)/22:5(4Z,7Z,10Z,13Z,16Z)); TG(14:1(9Z)/20:4(8Z,11Z,14Z,17Z)/18:3(9Z,12Z,15Z)); TG(14:1(9Z)/20:4(8Z,11Z,14Z,17Z)/18:4(6Z,9Z,12Z,15Z)); TG(14:1(9Z)/20:4(8Z,11Z,14Z,17Z)/20:4(8Z,11Z,14Z,17Z)); TG(14:1(9Z)/20:4(8Z,11Z,14Z,17Z)/20:5(5Z,8Z,11Z,14Z,17Z)); TG(14:1(9Z)/20:4(8Z,11Z,14Z,17Z)/22:5(7Z,10Z,13Z,16Z,19Z)); TG(14:1(9Z)/20:4(8Z,11Z,14Z,17Z)/22:6(4Z,7Z,10Z,13Z,16Z,19Z)); TG(14:1(9Z)/20:4(8Z,11Z,14Z,17Z)/O-18:0); TG(14:1(9Z)/20:5(5Z,8Z,11Z,14Z,17Z)/14:1(9Z)); TG(14:1(9Z)/20:5(5Z,8Z,11Z,14Z,17Z)/16:1(9Z)); TG(14:1(9Z)/20:5(5Z,8Z,11Z,14Z,17Z)/18:1(11Z)); TG(14:1(9Z)/20:5(5Z,8Z,11Z,14Z,17Z)/18:1(9Z)); TG(14:1(9Z)/20:5(5Z,8Z,11Z,14Z,17Z)/20:1(11Z)); TG(14:1(9Z)/20:5(5Z,8Z,11Z,14Z,17Z)/20:3(5Z,8Z,11Z)); TG(14:1(9Z)/20:5(5Z,8Z,11Z,14Z,17Z)/22:1(13Z)); TG(14:1(9Z)/20:5(5Z,8Z,11Z,14Z,17Z)/24:1(15Z)); TG(14:1(9Z)/20:5(5Z,8Z,11Z,14Z,17Z)/18:2(9Z,12Z)); TG(14:1(9Z)/20:5(5Z,8Z,11Z,14Z,17Z)/18:3(6Z,9Z,12Z)); TG(14:1(9Z)/20:5(5Z,8Z,11Z,14Z,17Z)/20:2n6); TG(14:1(9Z)/20:5(5Z,8Z,11Z,14Z,17Z)/20:3n6); TG(14:1(9Z)/20:5(5Z,8Z,11Z,14Z,17Z)/20:4(5Z,8Z,11Z,14Z)); TG(14:1(9Z)/20:5(5Z,8Z,11Z,14Z,17Z)/22:2(13Z,16Z)); TG(14:1(9Z)/20:5(5Z,8Z,11Z,14Z,17Z)/22:4(7Z,10Z,13Z,16Z)); TG(14:1(9Z)/20:5(5Z,8Z,11Z,14Z,17Z)/22:5(4Z,7Z,10Z,13Z,16Z)); TG(14:1(9Z)/20:5(5Z,8Z,11Z,14Z,17Z)/18:3(9Z,12Z,15Z)); TG(14:1(9Z)/20:5(5Z,8Z,11Z,14Z,17Z)/18:4(6Z,9Z,12Z,15Z)); TG(14:1(9Z)/20:5(5Z,8Z,11Z,14Z,17Z)/20:4(8Z,11Z,14Z,17Z)); TG(14:1(9Z)/20:5(5Z,8Z,11Z,14Z,17Z)/20:5(5Z,8Z,11Z,14Z,17Z)); TG(14:1(9Z)/20:5(5Z,8Z,11Z,14Z,17Z)/22:5(7Z,10Z,13Z,16Z,19Z)); TG(14:1(9Z)/20:5(5Z,8Z,11Z,14Z,17Z)/22:6(4Z,7Z,10Z,13Z,16Z,19Z)); TG(14:1(9Z)/20:5(5Z,8Z,11Z,14Z,17Z)/O-18:0); TG(14:1(9Z)/22:5(7Z,10Z,13Z,16Z,19Z)/14:1(9Z)); TG(14:1(9Z)/22:5(7Z,10Z,13Z,16Z,19Z)/16:1(9Z)); TG(14:1(9Z)/22:5(7Z,10Z,13Z,16Z,19Z)/18:1(11Z)); TG(14:1(9Z)/22:5(7Z,10Z,13Z,16Z,19Z)/18:1(9Z)); TG(14:1(9Z)/22:5(7Z,10Z,13Z,16Z,19Z)/20:1(11Z)); TG(14:1(9Z)/22:5(7Z,10Z,13Z,16Z,19Z)/20:3(5Z,8Z,11Z)); TG(14:1(9Z)/22:5(7Z,10Z,13Z,16Z,19Z)/22:1(13Z)); TG(14:1(9Z)/22:5(7Z,10Z,13Z,16Z,19Z)/24:1(15Z)); TG(14:1(9Z)/22:5(7Z,10Z,13Z,16Z,19Z)/18:2(9Z,12Z)); TG(14:1(9Z)/22:5(7Z,10Z,13Z,16Z,19Z)/18:3(6Z,9Z,12Z)); TG(14:1(9Z)/22:5(7Z,10Z,13Z,16Z,19Z)/20:2n6); TG(14:1(9Z)/22:5(7Z,10Z,13Z,16Z,19Z)/20:3n6); TG(14:1(9Z)/22:5(7Z,10Z,13Z,16Z,19Z)/20:4(5Z,8Z,11Z,14Z)); TG(14:1(9Z)/22:5(7Z,10Z,13Z,16Z,19Z)/22:2(13Z,16Z)); TG(14:1(9Z)/22:5(7Z,10Z,13Z,16Z,19Z)/22:4(7Z,10Z,13Z,16Z)); TG(14:1(9Z)/22:5(7Z,10Z,13Z,16Z,19Z)/22:5(4Z,7Z,10Z,13Z,16Z)); TG(14:1(9Z)/22:5(7Z,10Z,13Z,16Z,19Z)/18:3(9Z,12Z,15Z)); TG(14:1(9Z)/22:5(7Z,10Z,13Z,16Z,19Z)/18:4(6Z,9Z,12Z,15Z)); TG(14:1(9Z)/22:5(7Z,10Z,13Z,16Z,19Z)/20:4(8Z,11Z,14Z,17Z)); TG(14:1(9Z)/22:5(7Z,10Z,13Z,16Z,19Z)/20:5(5Z,8Z,11Z,14Z,17Z)); TG(14:1(9Z)/22:5(7Z,10Z,13Z,16Z,19Z)/22:5(7Z,10Z,13Z,16Z,19Z)); TG(14:1(9Z)/22:5(7Z,10Z,13Z,16Z,19Z)/22:6(4Z,7Z,10Z,13Z,16Z,19Z)); TG(14:1(9Z)/22:5(7Z,10Z,13Z,16Z,19Z)/O-18:0); TG(14:1(9Z)/22:6(4Z,7Z,10Z,13Z,16Z,19Z)/14:1(9Z)); TG(14:1(9Z)/22:6(4Z,7Z,10Z,13Z,16Z,19Z)/16:1(9Z)); TG(14:1(9Z)/22:6(4Z,7Z,10Z,13Z,16Z,19Z)/18:1(11Z)); TG(14:1(9Z)/22:6(4Z,7Z,10Z,13Z,16Z,19Z)/18:1(9Z)); TG(14:1(9Z)/22:6(4Z,7Z,10Z,13Z,16Z,19Z)/20:1(11Z)); TG(14:1(9Z)/22:6(4Z,7Z,10Z,13Z,16Z,19Z)/20:3(5Z,8Z,11Z)); TG(14:1(9Z)/22:6(4Z,7Z,10Z,13Z,16Z,19Z)/22:1(13Z)); TG(14:1(9Z)/22:6(4Z,7Z,10Z,13Z,16Z,19Z)/24:1(15Z)); TG(14:1(9Z)/22:6(4Z,7Z,10Z,13Z,16Z,19Z)/18:2(9Z,12Z)); TG(14:1(9Z)/22:6(4Z,7Z,10Z,13Z,16Z,19Z)/18:3(6Z,9Z,12Z)); TG(14:1(9Z)/22:6(4Z,7Z,10Z,13Z,16Z,19Z)/20:2n6); TG(14:1(9Z)/22:6(4Z,7Z,10Z,13Z,16Z,19Z)/20:3n6); TG(14:1(9Z)/22:6(4Z,7Z,10Z,13Z,16Z,19Z)/20:4(5Z,8Z,11Z,14Z)); TG(14:1(9Z)/22:6(4Z,7Z,10Z,13Z,16Z,19Z)/22:2(13Z,16Z)); TG(14:1(9Z)/22:6(4Z,7Z,10Z,13Z,16Z,19Z)/22:4(7Z,10Z,13Z,16Z)); TG(14:1(9Z)/22:6(4Z,7Z,10Z,13Z,16Z,19Z)/22:5(4Z,7Z,10Z,13Z,16Z)); TG(14:1(9Z)/22:6(4Z,7Z,10Z,13Z,16Z,19Z)/18:3(9Z,12Z,15Z)); TG(14:1(9Z)/22:6(4Z,7Z,10Z,13Z,16Z,19Z)/18:4(6Z,9Z,12Z,15Z)); TG(14:1(9Z)/22:6(4Z,7Z,10Z,13Z,16Z,19Z)/20:4(8Z,11Z,14Z,17Z)); TG(14:1(9Z)/22:6(4Z,7Z,10Z,13Z,16Z,19Z)/20:5(5Z,8Z,11Z,14Z,17Z)); TG(14:1(9Z)/22:6(4Z,7Z,10Z,13Z,16Z,19Z)/22:5(7Z,10Z,13Z,16Z,19Z)); TG(14:1(9Z)/22:6(4Z,7Z,10Z,13Z,16Z,19Z)/22:6(4Z,7Z,10Z,13Z,16Z,19Z)); TG(14:1(9Z)/22:6(4Z,7Z,10Z,13Z,16Z,19Z)/O-18:0); TG(14:1(9Z)/O-18:0/14:1(9Z)); TG(14:1(9Z)/O-18:0/16:1(9Z)); TG(14:1(9Z)/O-18:0/18:1(11Z)); TG(14:1(9Z)/O-18:0/18:1(9Z)); TG(14:1(9Z)/O-18:0/20:1(11Z)); TG(14:1(9Z)/O-18:0/20:3(5Z,8Z,11Z)); TG(14:1(9Z)/O-18:0/22:1(13Z)); TG(14:1(9Z)/O-18:0/24:1(15Z)); TG(14:1(9Z)/O-18:0/18:2(9Z,12Z)); TG(14:1(9Z)/O-18:0/18:3(6Z,9Z,12Z)); TG(14:1(9Z)/O-18:0/20:2n6); TG(14:1(9Z)/O-18:0/20:3n6); TG(14:1(9Z)/O-18:0/20:4(5Z,8Z,11Z,14Z)); TG(14:1(9Z)/O-18:0/22:2(13Z,16Z)); TG(14:1(9Z)/O-18:0/22:4(7Z,10Z,13Z,16Z)); TG(14:1(9Z)/O-18:0/22:5(4Z,7Z,10Z,13Z,16Z)); TG(14:1(9Z)/O-18:0/18:3(9Z,12Z,15Z)); TG(14:1(9Z)/O-18:0/18:4(6Z,9Z,12Z,15Z)); TG(14:1(9Z)/O-18:0/20:4(8Z,11Z,14Z,17Z)); TG(14:1(9Z)/O-18:0/20:5(5Z,8Z,11Z,14Z,17Z)); TG(14:1(9Z)/O-18:0/22:5(7Z,10Z,13Z,16Z,19Z)); TG(14:1(9Z)/O-18:0/22:6(4Z,7Z,10Z,13Z,16Z,19Z)); TG(16:1(9Z)/14:0/20:1(11Z)); TG(16:1(9Z)/14:0/20:3(5Z,8Z,11Z)); TG(16:1(9Z)/14:0/22:1(13Z)); TG(16:1(9Z)/14:0/24:1(15Z)); TG(16:1(9Z)/14:0/18:3(6Z,9Z,12Z)); TG(16:1(9Z)/14:0/20:2n6); TG(16:1(9Z)/14:0/20:3n6); TG(16:1(9Z)/14:0/20:4(5Z,8Z,11Z,14Z)); TG(16:1(9Z)/14:0/22:2(13Z,16Z)); TG(16:1(9Z)/14:0/22:4(7Z,10Z,13Z,16Z)); TG(16:1(9Z)/14:0/22:5(4Z,7Z,10Z,13Z,16Z)); TG(16:1(9Z)/14:0/18:3(9Z,12Z,15Z)); TG(16:1(9Z)/14:0/18:4(6Z,9Z,12Z,15Z)); TG(16:1(9Z)/14:0/20:4(8Z,11Z,14Z,17Z)); TG(16:1(9Z)/14:0/20:5(5Z,8Z,11Z,14Z,17Z)); TG(16:1(9Z)/14:0/22:5(7Z,10Z,13Z,16Z,19Z)); TG(16:1(9Z)/14:0/22:6(4Z,7Z,10Z,13Z,16Z,19Z)); TG(16:1(9Z)/14:0/O-18:0); TG(16:1(9Z)/15:0/16:1(9Z)); TG(16:1(9Z)/15:0/18:1(11Z)); TG(16:1(9Z)/15:0/18:1(9Z)); TG(16:1(9Z)/15:0/20:1(11Z)); TG(16:1(9Z)/15:0/20:3(5Z,8Z,11Z)); TG(16:1(9Z)/15:0/22:1(13Z)); TG(16:1(9Z)/15:0/24:1(15Z)); TG(16:1(9Z)/15:0/18:2(9Z,12Z)); TG(16:1(9Z)/15:0/18:3(6Z,9Z,12Z)); TG(16:1(9Z)/15:0/20:2n6); TG(16:1(9Z)/15:0/20:3n6); TG(16:1(9Z)/15:0/20:4(5Z,8Z,11Z,14Z)); TG(16:1(9Z)/15:0/22:2(13Z,16Z)); TG(16:1(9Z)/15:0/22:4(7Z,10Z,13Z,16Z)); TG(16:1(9Z)/15:0/22:5(4Z,7Z,10Z,13Z,16Z)); TG(16:1(9Z)/15:0/18:3(9Z,12Z,15Z)); TG(16:1(9Z)/15:0/18:4(6Z,9Z,12Z,15Z)); TG(16:1(9Z)/15:0/20:4(8Z,11Z,14Z,17Z)); TG(16:1(9Z)/15:0/20:5(5Z,8Z,11Z,14Z,17Z)); TG(16:1(9Z)/15:0/22:5(7Z,10Z,13Z,16Z,19Z)); TG(16:1(9Z)/15:0/22:6(4Z,7Z,10Z,13Z,16Z,19Z)); TG(16:1(9Z)/15:0/O-18:0); TG(16:1(9Z)/16:0/16:1(9Z)); TG(16:1(9Z)/16:0/18:1(9Z)); TG(16:1(9Z)/16:0/20:1(11Z)); TG(16:1(9Z)/16:0/20:3(5Z,8Z,11Z)); TG(16:1(9Z)/16:0/22:1(13Z)); TG(16:1(9Z)/16:0/24:1(15Z)); TG(16:1(9Z)/16:0/18:2(9Z,12Z)); TG(16:1(9Z)/16:0/18:3(6Z,9Z,12Z)); TG(16:1(9Z)/16:0/20:2n6); TG(16:1(9Z)/16:0/20:3n6); TG(16:1(9Z)/16:0/20:4(5Z,8Z,11Z,14Z)); TG(16:1(9Z)/16:0/22:2(13Z,16Z)); TG(16:1(9Z)/16:0/22:4(7Z,10Z,13Z,16Z)); TG(16:1(9Z)/16:0/22:5(4Z,7Z,10Z,13Z,16Z)); TG(16:1(9Z)/16:0/18:4(6Z,9Z,12Z,15Z)); TG(16:1(9Z)/16:0/20:4(8Z,11Z,14Z,17Z)); TG(16:1(9Z)/16:0/20:5(5Z,8Z,11Z,14Z,17Z)); TG(16:1(9Z)/16:0/22:5(7Z,10Z,13Z,16Z,19Z)); TG(16:1(9Z)/16:0/22:6(4Z,7Z,10Z,13Z,16Z,19Z)); TG(16:1(9Z)/16:0/O-18:0); TG(16:1(9Z)/18:0/16:1(9Z)); TG(16:1(9Z)/18:0/20:3(5Z,8Z,11Z)); TG(16:1(9Z)/18:0/22:1(13Z)); TG(16:1(9Z)/18:0/24:1(15Z)); TG(16:1(9Z)/18:0/18:3(6Z,9Z,12Z)); TG(16:1(9Z)/18:0/20:2n6); TG(16:1(9Z)/18:0/20:3n6); TG(16:1(9Z)/18:0/22:2(13Z,16Z)); TG(16:1(9Z)/18:0/22:4(7Z,10Z,13Z,16Z)); TG(16:1(9Z)/18:0/22:5(4Z,7Z,10Z,13Z,16Z)); TG(16:1(9Z)/18:0/18:3(9Z,12Z,15Z)); TG(16:1(9Z)/18:0/18:4(6Z,9Z,12Z,15Z)); TG(16:1(9Z)/18:0/20:4(8Z,11Z,14Z,17Z)); TG(16:1(9Z)/18:0/20:5(5Z,8Z,11Z,14Z,17Z)); TG(16:1(9Z)/18:0/22:5(7Z,10Z,13Z,16Z,19Z)); TG(16:1(9Z)/18:0/22:6(4Z,7Z,10Z,13Z,16Z,19Z)); TG(16:1(9Z)/18:0/O-18:0); TG(16:1(9Z)/20:0/16:1(9Z)); TG(16:1(9Z)/20:0/18:1(11Z)); TG(16:1(9Z)/20:0/18:1(9Z)); TG(16:1(9Z)/20:0/20:3(5Z,8Z,11Z)); TG(16:1(9Z)/20:0/22:1(13Z)); TG(16:1(9Z)/20:0/24:1(15Z)); TG(16:1(9Z)/20:0/18:2(9Z,12Z)); TG(16:1(9Z)/20:0/18:3(6Z,9Z,12Z)); TG(16:1(9Z)/20:0/20:2n6); TG(16:1(9Z)/20:0/20:3n6); TG(16:1(9Z)/20:0/22:2(13Z,16Z)); TG(16:1(9Z)/20:0/22:4(7Z,10Z,13Z,16Z)); TG(16:1(9Z)/20:0/22:5(4Z,7Z,10Z,13Z,16Z)); TG(16:1(9Z)/20:0/18:3(9Z,12Z,15Z)); TG(16:1(9Z)/20:0/18:4(6Z,9Z,12Z,15Z)); TG(16:1(9Z)/20:0/20:4(8Z,11Z,14Z,17Z)); TG(16:1(9Z)/20:0/20:5(5Z,8Z,11Z,14Z,17Z)); TG(16:1(9Z)/20:0/22:5(7Z,10Z,13Z,16Z,19Z)); TG(16:1(9Z)/20:0/22:6(4Z,7Z,10Z,13Z,16Z,19Z)); TG(16:1(9Z)/20:0/O-18:0); TG(16:1(9Z)/22:0/16:1(9Z)); TG(16:1(9Z)/22:0/18:1(11Z)); TG(16:1(9Z)/22:0/18:1(9Z)); TG(16:1(9Z)/22:0/20:1(11Z)); TG(16:1(9Z)/22:0/20:3(5Z,8Z,11Z)); TG(16:1(9Z)/22:0/22:1(13Z)); TG(16:1(9Z)/22:0/24:1(15Z)); TG(16:1(9Z)/22:0/18:2(9Z,12Z)); TG(16:1(9Z)/22:0/18:3(6Z,9Z,12Z)); TG(16:1(9Z)/22:0/20:2n6); TG(16:1(9Z)/22:0/20:3n6); TG(16:1(9Z)/22:0/20:4(5Z,8Z,11Z,14Z)); TG(16:1(9Z)/22:0/22:2(13Z,16Z)); TG(16:1(9Z)/22:0/22:4(7Z,10Z,13Z,16Z)); TG(16:1(9Z)/22:0/22:5(4Z,7Z,10Z,13Z,16Z)); TG(16:1(9Z)/22:0/18:3(9Z,12Z,15Z)); TG(16:1(9Z)/22:0/18:4(6Z,9Z,12Z,15Z)); TG(16:1(9Z)/22:0/20:4(8Z,11Z,14Z,17Z)); TG(16:1(9Z)/22:0/20:5(5Z,8Z,11Z,14Z,17Z)); TG(16:1(9Z)/22:0/22:5(7Z,10Z,13Z,16Z,19Z)); TG(16:1(9Z)/22:0/22:6(4Z,7Z,10Z,13Z,16Z,19Z)); TG(16:1(9Z)/22:0/O-18:0); TG(16:1(9Z)/24:0/16:1(9Z)); TG(16:1(9Z)/24:0/18:1(11Z)); TG(16:1(9Z)/24:0/18:1(9Z)); TG(16:1(9Z)/24:0/20:1(11Z)); TG(16:1(9Z)/24:0/20:3(5Z,8Z,11Z)); TG(16:1(9Z)/24:0/22:1(13Z)); TG(16:1(9Z)/24:0/24:1(15Z)); TG(16:1(9Z)/24:0/18:2(9Z,12Z)); TG(16:1(9Z)/24:0/18:3(6Z,9Z,12Z)); TG(16:1(9Z)/24:0/20:2n6); TG(16:1(9Z)/24:0/20:3n6); TG(16:1(9Z)/24:0/20:4(5Z,8Z,11Z,14Z)); TG(16:1(9Z)/24:0/22:2(13Z,16Z)); TG(16:1(9Z)/24:0/22:4(7Z,10Z,13Z,16Z)); TG(16:1(9Z)/24:0/22:5(4Z,7Z,10Z,13Z,16Z)); TG(16:1(9Z)/24:0/18:3(9Z,12Z,15Z)); TG(16:1(9Z)/24:0/18:4(6Z,9Z,12Z,15Z)); TG(16:1(9Z)/24:0/20:4(8Z,11Z,14Z,17Z)); TG(16:1(9Z)/24:0/20:5(5Z,8Z,11Z,14Z,17Z)); TG(16:1(9Z)/24:0/22:5(7Z,10Z,13Z,16Z,19Z)); TG(16:1(9Z)/24:0/22:6(4Z,7Z,10Z,13Z,16Z,19Z)); TG(16:1(9Z)/24:0/O-18:0); TG(16:1(9Z)/14:1(9Z)/16:1(9Z)); TG(16:1(9Z)/14:1(9Z)/18:1(11Z)); TG(16:1(9Z)/14:1(9Z)/18:1(9Z)); TG(16:1(9Z)/14:1(9Z)/20:1(11Z)); TG(16:1(9Z)/14:1(9Z)/20:3(5Z,8Z,11Z)); TG(16:1(9Z)/14:1(9Z)/22:1(13Z)); TG(16:1(9Z)/14:1(9Z)/24:1(15Z)); TG(16:1(9Z)/14:1(9Z)/18:2(9Z,12Z)); TG(16:1(9Z)/14:1(9Z)/18:3(6Z,9Z,12Z)); TG(16:1(9Z)/14:1(9Z)/20:2n6); TG(16:1(9Z)/14:1(9Z)/20:3n6); TG(16:1(9Z)/14:1(9Z)/20:4(5Z,8Z,11Z,14Z)); TG(16:1(9Z)/14:1(9Z)/22:2(13Z,16Z)); TG(16:1(9Z)/14:1(9Z)/22:4(7Z,10Z,13Z,16Z)); TG(16:1(9Z)/14:1(9Z)/22:5(4Z,7Z,10Z,13Z,16Z)); TG(16:1(9Z)/14:1(9Z)/18:3(9Z,12Z,15Z)); TG(16:1(9Z)/14:1(9Z)/18:4(6Z,9Z,12Z,15Z))